One subsystem of Lactobacillus gasseri SJ-9E-US (Tjmoutinho/Lactobacillus), a genome-scale metabolic model of Lactobacillus gasseri: 5 reactions and 6 genes.
The model file names no subsystems; reactions are grouped by the subsystem or pathway that their identifiers have in BiGG, VMH, KEGG or MetaCyc, so a group may be only a fragment of its pathway.

1. dTTP:alpha-D-glucose-1-phosphate thymidylyltransferase, EC 2.7.7.24
   Glucose-1-phosphate + TTP <=> PPi + dTDPglucose  (cytosol)
   Genes: 575603_._3_._peg_._555

2. dTDPglucose 4,6-hydro-lyase, EC 4.2.1.46
   dTDPglucose => H2O + dTDP-4-oxo-6-deoxy-D-glucose  (cytosol)
   Genes: 575603_._3_._peg_._556

3. dTDP-4-dehydro-6-deoxy-D-glucose 3,5-epimerase, EC 5.1.3.13
   dTDP-4-oxo-6-deoxy-D-glucose <=> dTDP-4-oxo-L-rhamnose  (cytosol)
   Genes: 575603_._3_._peg_._554

4. dTDP-6-deoxy-L-mannose:NADP+ 4-oxidoreductase, EC 1.1.1.133
   NADP + dTDP-rhamnose <=> NADPH + H+ + dTDP-4-oxo-L-rhamnose  (cytosol)
   Genes: 575603_._3_._peg_._553 or 575603_._3_._peg_._553

5. ATP:streptomycin 6-phosphotransferase, EC 2.7.1.72
   ATP + Streptomycin <=> ADP + Streptomycin 6-phosphate  (cytosol)
   Genes: 575603_._3_._peg_._1414 or 575603_._3_._peg_._1415

Subsystem: Streptomycin biosynthesis